One subsystem of metacyc_16_0_correct_with_REVERSE (sthiele/pyasp), a genome-scale metabolic model of an organism or community that the file does not name: 16 reactions.
The model file names no subsystems; reactions are grouped by the subsystem or pathway that their identifiers have in BiGG, VMH, KEGG or MetaCyc, so a group may be only a fragment of its pathway.

reaction | equation | compartment | EC | gene rule | PMID
RXNQT-4334 | 4-methylthiobutyl glucosinolate: C12H22NO9S3 + oxygen: O2 + 2 H+: H → 4-methylsulfinylbutyl glucosinolate: C12H22NO10S3 + H2O: H2O | CCO-CYTOSOL | - | - | -
RXNQT-4340 | 4-methylsulfinylbutyl glucosinolate: C12H22NO10S3 → 4-hydroxybutylglucosinolate: C11H20NO10S2 | CCO-CYTOSOL | - | - | -
RXN-11447 | 4-hydroxybutylglucosinolate: C11H20NO10S2 + benzoyl-CoA: C28H36N7O17P3S → 4-benzoyloxybutylglucosinolate: C18H24NO11S2 + coenzyme A: C21H32N7O16P3S | CCO-CYTOSOL | - | - | -
RXN-11449 | 4-hydroxybutylglucosinolate: C11H20NO10S2 + sinapoyl-CoA: C32H42N7O20P3S → 4-sinapoyloxybutylglucosinolate: C22H30NO14S2 + coenzyme A: C21H32N7O16P3S | CCO-CYTOSOL | - | - | -
RXNQT-4341 | 4-methylsulfinylbutyl glucosinolate: C12H22NO10S3 + oxygen: O2 → H+: H + 3-butenylglucosinolate: C11H18NO9S2 + methanesulfonate: CH3O3S | CCO-CYTOSOL | - | - | -
RXNQT-4343 | 3-butenylglucosinolate: C11H18NO9S2 + oxygen: O2 + a reduced electron acceptor: → 2-hydroxy-3-butenylglucosinolate: C11H18NO10S2 + H2O: H2O + an oxidized electron acceptor: | CCO-CYTOSOL | - | - | -
RXN-11448 | 2-hydroxy-3-butenylglucosinolate: C11H18NO10S2 + benzoyl-CoA: C28H36N7O17P3S → 2-benzoyloxy-3-butenylglucosinolate: C18H22NO11S2 + coenzyme A: C21H32N7O16P3S | CCO-CYTOSOL | - | - | -
RXN-11450 | 2-hydroxy-3-butenylglucosinolate: C11H18NO10S2 + sinapoyl-CoA: C32H42N7O20P3S → 2-sinapoyloxy-3-butenylglucosinolate: C22H28NO14S2 + coenzyme A: C21H32N7O16P3S | CCO-CYTOSOL | - | - | -
RXN-11431 | 5-methylthiopentylhydroximoyl-glutathione: C16H27N4O7S2 + H2O: H2O → 5-methylthiopentylhydroximoyl-cysteinylglycine: C11H21N3O4S2 + L-glutamate: C5H8NO4 | CCO-CYTOSOL | - | - | -
RXN-11439 | 5-methylthiopentylhydroximoyl-cysteinylglycine: C11H21N3O4S2 + H2O: H2O → 5-methylthiopentylhydroximate: C6H13NOS2 + L-seryl-glycine: C5H10N2O4 | CCO-CYTOSOL | - | - | -
RXNQT-4324 | UDP-D-glucose: C15H22N2O17P2 + 5-methylthiopentylhydroximate: C6H13NOS2 → H+: H + 4-methylthiobutyldesulfoglucosinolate: C12H23NO6S2 + UDP: C9H11N2O12P2 | CCO-CYTOSOL | - | - | -
3'-phosphoadenylyl-sulfate:4-methylthiobutyl-desulfoglucosinolatesulfotransferase | 4-methylthiobutyldesulfoglucosinolate: C12H23NO6S2 + phosphoadenosine-5+-phosphosulfate: C10H11N5O13P2S → adenosine 3+,5+-bisphosphate: C10H11N5O10P2 + H+: H + 4-methylthiobutyl glucosinolate: C12H22NO9S3 | CCO-CYTOSOL | - | - | -
RXNQT-4319 | S-5-methylthiopentylhydroximoyl-L-cysteine: C9H18N2O3S2 + H2O: H2O ⇌ H+: H + 5-methylthiopentylhydroximate: C6H13NOS2 + pyruvate: C3H3O3 + ammonia: H3N | CCO-CYTOSOL | - | - | -
RXN-11415 | 5-methylthiopentanaldoxime: C6H13NOS + NADP+: C21H25N7O17P3 → 5-methylthiopentanonitrile oxide: C6H11NOS + NADPH: C21H26N7O17P3 + H+: H | CCO-CYTOSOL | - | - | -
RXN-11423 | 5-methylthiopentanonitrile oxide: C6H11NOS + glutathione: C10H16N3O6S → 5-methylthiopentylhydroximoyl-glutathione: C16H27N4O7S2 | CCO-CYTOSOL | - | - | -
dihomomethionine,NADPH:oxygen oxidoreductase (N-hydroxylating,decarboxylating) | dihomomethionine: C7H15NO2S + oxygen: O2 + NADPH: C21H26N7O17P3 → H+: H + 5-methylthiopentanaldoxime: C6H13NOS + H2O: H2O + CO2: CO2 + NADP+: C21H25N7O17P3 | CCO-CYTOSOL | - | - | -

Subsystem: glucosinolate biosynthesis from dihomomethionine